O-Antigen repeat unit biosynthesis - Alteromonas macleodii Black Sea 11
KEGG pathway amk00542
Organism: Alteromonas macleodii Black Sea 11 (Prokaryotes > Bacteria > other Gammaproteobacteria > Alteromonas)
Projected from a reference pathway through KEGG orthologs, so not all of it need apply to this organism.
Class: Metabolism > Glycan biosynthesis and metabolism

Genes
  AMBLS11_04430: UDP-phosphate alpha-N-acetylglucosaminyl 1-phosphate transferase [K02851; EC 2.7.8.33, 2.7.8.35]
